One subsystem of SRR9220693.asm1 (Gibbons-Lab/2021_microbiome_course_data), a genome-scale metabolic model of an organism or community that the file does not name: 94 reactions and 43 genes.
The model file names no subsystems; reactions are grouped by the subsystem or pathway that their identifiers have in BiGG, VMH, KEGG or MetaCyc, so a group may be only a fragment of its pathway.

reaction | equation | compartment | EC | gene rule | PMID
3'-nucleotidase (UMP) (periplasm) | 3 UMP + H2O => Phosphate + Uridine | periplasm | 3.1.3.6 | k141_23_9 | -
3'-nucleotidase (CMP) (periplasm) | 3 CMP + H2O => Cytidine + Phosphate | periplasm | 3.1.3.6 | k141_23_9 | -
3'-nucleotidase (AMP) (periplasm) | 3 AMP + H2O => Adenosine + Phosphate | periplasm | 3.1.3.6 | k141_23_9 | -
3'-nucleotidase (GMP) (periplasm) | Guanosine 3 phosphate + H2O => Guanosine + Phosphate | periplasm | 3.1.3.6 | k141_23_9 | -
Adenylate kinase | AMP + ATP <=> 2 ADP | cytosol | 2.7.4.3 | k141_25_97 | -
Adentylate kinase (GTP) | AMP + GTP <=> ADP + GDP | cytosol | 2.7.4.10, 2.7.4.4 | k141_22_82 or k141_25_97 | -
Adenylate cyclase | ATP => CAMP + Diphosphate | cytosol | 4.6.1.1 | k141_25_67 | -
3',5'-cyclic-nucleotide phosphodiesterase | CAMP + H2O => AMP + H+ | cytosol | 3.1.4.17, 3.1.4.53 | k141_25_34 | -
Adenosine kinase | Adenosine + ATP => ADP + AMP + H+ | cytosol | 2.7.1.20, 2.7.1.74 | k141_25_97 | -
Ap4A synthetase | 2 ATP + H+ => P1,P4-Bis(5'-adenosyl) tetraphosphate + Diphosphate | cytosol | 2.7.7 | k141_25_59 | -
Ap4A hydrolase | P1,P4-Bis(5'-adenosyl) tetraphosphate + H2O => 2 ADP + 2 H+ | cytosol | 3.6.1.41 | - | -
ATP amine hydrolysis (spontaneous) | ATP + H2O + H+ => ITP + Ammonium | cytosol | 3.5.4.17, 3.5.4.18 | none (spontaneous) | -
Adentylate kinase (ITP) | AMP + ITP <=> ADP + IDP | cytosol | - | k141_25_97 | -
Nucleoside triphosphate pyrophosphorylase (itp) | H2O + ITP => H+ + IMP + Diphosphate | cytosol | 3.6.1.-, 3.6.1.8, 3.6.1.9 | k141_22_391 or k141_25_218 | -
CMP nucleosidase | CMP + H2O => Cytosine + Alpha-D-Ribose 5-phosphate | cytosol | 3.2.2.10 | - | -
Cytosine deaminase | Cytosine + H2O + H+ => Ammonium + Uracil | cytosol | 3.5.4.1 | k141_22_119 | -
Dihydrouracil dehydrogenase (NAD) | 5,6-dihydrouracil + NAD+ <=> H+ + NADH + Uracil | cytosol | 1.3.1.1 | k141_25_410 | -
Uracil phosphoribosyltransferase | 5-Phospho-alpha-D-ribose 1-diphosphate + Uracil => Diphosphate + UMP | cytosol | 2.4.2.9 | k141_25_329 | -
5'-nucleotidase (UMP) | H2O + UMP => Phosphate + Uridine | cytosol | 3.1.3.5 | k141_22_88 | -
UMP kinase | ATP + UMP <=> ADP + UDP | cytosol | 2.7.4.14, 2.7.4.22, 2.7.4.4 | k141_22_436 or k141_22_468 or (k141_22_436 and k141_22_468) | -
Cytidylate kinase (CMP) | ATP + CMP <=> ADP + CDP | cytosol | 2.7.4.14, 2.7.4.25 | k141_22_436 | -
Nucleoside-diphosphate kinase (ATP:CDP) | ATP + CDP <=> ADP + CTP | cytosol | 2.7.4.6 | k141_25_97 | -
Nucleoside-triphosphatase (CTP) | CTP + H2O => CDP + H+ + Phosphate | cytosol | 3.6.1.15, 3.6.1.5 | k141_25_217 | -
Pyruvate kinase(4) | CDP + H+ + Phosphoenolpyruvate => CTP + Pyruvate | cytosol | 2.7.1.40 | k141_22_238 | -
Nucleoside triphosphate pyrophosphorylase (ctp) | CTP + H2O => CMP + H+ + Diphosphate | cytosol | 3.6.1.65, 3.6.1.8, 3.6.1.9 | k141_22_391 | -
Ribonucleoside triphosphate reductase  CTP | CTP + Reduced thioredoxin => DCTP + H2O + Oxidized thioredoxin | cytosol | 1.17.4.2 | k141_5_41 or k141_8_17 or (k141_8_17 and k141_8_18) | -
DCTP deaminase | DCTP + H2O + H+ => DUTP + Ammonium | cytosol | 3.5.4.13 | k141_16_14 | -
DUTP diphosphatase | DUTP + H2O => DUMP + H+ + Diphosphate | cytosol | 3.6.1.-, 3.6.1.23, 3.6.1.9 | k141_17_117 or k141_17_36 or k141_22_391 or k141_25_218 | -
5'-nucleotidase (dUMP) | DUMP + H2O => Deoxyuridine + Phosphate | cytosol | 3.1.3.5, 3.1.3.89 | k141_22_88 | -
Thymidylate synthase | DUMP + 5,10-Methylenetetrahydrofolate => 7,8-Dihydrofolate + DTMP | cytosol | 2.1.1.45 | k141_25_47 | -
DTMP kinase | ATP + DTMP <=> ADP + DTDP | cytosol | 2.7.4.12, 2.7.4.13, 2.7.4.9 | k141_25_286 | -
Nucleoside-diphosphate kinase (ATP:dTDP) | ATP + DTDP <=> ADP + DTTP | cytosol | 2.7.4.6 | k141_25_97 | -
Nucleoside triphosphate pyrophosphorylase (dttp) | DTTP + H2O => DTMP + H+ + Diphosphate | cytosol | 3.6.1.19, 3.6.1.9 | k141_17_117 or k141_22_391 | -
5'-nucleotidase (dTMP) | DTMP + H2O => Phosphate + Thymidine | cytosol | 3.1.3.35, 3.1.3.5, 3.1.3.89 | k141_22_88 | -
Thymidine kinase (ATP:thymidine) | ATP + Thymidine => ADP + DTMP + H+ | cytosol | 2.7.1.145, 2.7.1.21 | k141_25_286 | -
Thymidine phosphorylase | Phosphate + Thymidine <=> 2-Deoxy-D-ribose 1-phosphate + Thymine | cytosol | 2.4.2.2, 2.4.2.4 | - | -
Purine-nucleoside phosphorylase (Deoxyinosine) | Deoxyinosine + Phosphate <=> 2-Deoxy-D-ribose 1-phosphate + Hypoxanthine | cytosol | 2.4.2.1, 2.4.2.4 | - | -
Hypoxanthine phosphoribosyltransferase (Hypoxanthine) | Hypoxanthine + 5-Phospho-alpha-D-ribose 1-diphosphate => IMP + Diphosphate | cytosol | 2.4.2.8 | k141_25_27 | -
Uridylate kinase (dUMP) | ATP + DUMP <=> ADP + DUDP | cytosol | 2.7.4.13, 2.7.4.4, 2.7.4.9 | k141_22_436 or k141_22_468 or k141_25_286 | -
Nucleoside-diphosphate kinase (ATP:dUDP) | ATP + DUDP <=> ADP + DUTP | cytosol | 2.7.4.6 | k141_25_97 | -
Nucleoside-diphosphate kinase (ATP:dCDP) | ATP + DCDP <=> ADP + DCTP | cytosol | 2.7.4.6 | k141_25_97 | -
Nucleoside triphosphate pyrophosphorylase (dctp) | DCTP + H2O => DCMP + H+ + Diphosphate | cytosol | 3.6.1.12, 3.6.1.65, 3.6.1.9 | k141_17_117 or k141_22_391 | -
Cytidylate kinase (dCMP) | ATP + DCMP <=> ADP + DCDP | cytosol | 2.7.4.13, 2.7.4.14, 2.7.4.25 | k141_22_436 | -
Ribonucleoside-triphosphate reductase (CTP) (flavodoxin) | CTP + Flavodoxin (reduced) - obsolete => DCTP + Flavodoxin (oxidized) - obsolete + H2O | cytosol | - | k141_8_17 or (k141_8_17 and k141_8_18) | -
Ribonucleoside-diphosphate reductase (CDP) | CDP + Reduced thioredoxin => DCDP + H2O + Oxidized thioredoxin | cytosol | 1.17.4.1 | k141_22_300 or k141_5_41 or (k141_22_300 and k141_22_302) | -
Ribonucleoside-diphosphate reductase (CDP) (glutaredoxin) | CDP + Glutaredoxin (reduced) => DCDP + Glutaredoxin (oxidized) + H2O | cytosol | - | k141_22_300 and k141_22_302 | -
Diguanylate cyclase | 2 GTP => Cyclic diguanosine monophosphate + 2 Diphosphate | cytosol | - | k141_15_43 or k141_22_135 or k141_22_141 or k141_25_168 or k141_25_34 | -
GTP diphosphohydrolase | GTP + 2 H2O => GMP + 2 H+ + 2 Phosphate | cytosol | 3.6.1.5 | k141_17_35 | -
Guanylate kinase (GMP:ATP) | ATP + GMP <=> ADP + GDP | cytosol | 2.7.4.8 | k141_22_82 | -
GTP amine hydrolysis (spontaneous) | GTP + H2O + H+ => Ammonium + XTP | cytosol | - | none (spontaneous) | -
Nucleoside triphosphate pyrophosphorylase (xtp) | H2O + XTP => H+ + Diphosphate + Xanthosine 5'-phosphate | cytosol | 3.6.1.-, 3.6.1.66 | k141_22_391 or k141_25_218 | -
Guanylate cyclase | GTP => 3',5'-Cyclic GMP + Diphosphate | cytosol | 4.6.1.1, 4.6.1.2 | k141_15_43 or k141_22_135 or k141_25_34 | -
3',5'-cyclic-nucleotide phosphodiesterase | 3',5'-Cyclic GMP + H2O => GMP + H+ | cytosol | 3.1.4.17, 3.1.4.35 | k141_15_43 or k141_25_34 | -
Guanine deaminase | Guanine + H2O + H+ => Ammonium + Xanthine | cytosol | 3.5.4.3 | k141_16_11 | -
Purine-nucleoside phosphorylase (Xanthosine) | Phosphate + Xanthosine <=> Alpha-D-Ribose 1-phosphate + Xanthine | cytosol | 2.4.2.-, 2.4.2.1 | - | -
Purine-nucleoside phosphorylase (Adenosine) | Adenosine + Phosphate <=> Adenine + Alpha-D-Ribose 1-phosphate | cytosol | 2.4.2.1 | k141_25_170 | -
Adenine phosphoribosyltransferase | Adenine + 5-Phospho-alpha-D-ribose 1-diphosphate => AMP + Diphosphate | cytosol | 2.4.2.7, 2.4.2.8 | k141_22_444 or k141_25_27 | -
Xanthine phosphoribosyltransferase | 5-Phospho-alpha-D-ribose 1-diphosphate + Xanthine => Diphosphate + Xanthosine 5'-phosphate | cytosol | 2.4.2.22, 2.4.2.8 | k141_22_256 or k141_25_27 | -
Guanine phosphoribosyltransferase | Guanine + 5-Phospho-alpha-D-ribose 1-diphosphate => GMP + Diphosphate | cytosol | 2.4.2.22, 2.4.2.7, 2.4.2.8 | k141_22_444 or k141_25_27 | -
Inosine hydrolase | H2O + Inosine => Hypoxanthine + D-Ribose | cytosol | 3.2.2.1, 3.2.2.2, 3.2.2.8 | k141_20_29 or k141_22_59 | -
Linear diguanylate phosphodiesterase | 5-Phosphoguanylyl(3->5)guanosine + H2O => 2 GMP + H+ | cytosol | - | k141_15_43 | -
Nucleoside-diphosphate kinase (ATP:GDP) | ATP + GDP <=> ADP + GTP | cytosol | 2.7.4.6 | k141_25_97 | -
Nucleoside-diphosphate kinase (ATP:UDP) | ATP + UDP <=> ADP + UTP | cytosol | 2.7.4.6 | k141_25_97 | -
Nucleoside triphosphate pyrophosphorylase (utp) | H2O + UTP => H+ + Diphosphate + UMP | cytosol | 3.6.1.8, 3.6.1.9 | k141_22_391 or k141_25_218 | -
Ribonucleoside triphosphate reductase  UTP | Reduced thioredoxin + UTP => DUTP + H2O + Oxidized thioredoxin | cytosol | 1.17.4.2 | k141_5_41 or k141_8_17 or (k141_8_17 and k141_8_18) | -
Ribonucleoside-triphosphate reductase (UTP) (flavodoxin) | Flavodoxin (reduced) - obsolete + UTP => DUTP + Flavodoxin (oxidized) - obsolete + H2O | cytosol | - | k141_8_17 or (k141_8_17 and k141_8_18) | -
Nicotinate-nucleotide adenylyltransferase | ATP + H+ + Nicotinate D-ribonucleotide <=> Deamino-NAD+ + Diphosphate | cytosol | 2.7.7.1, 2.7.7.18 | k141_22_476 | -
5'-nucleotidase (UMP) | H2O + UMP => Phosphate + Uridine | periplasm | 3.1.3.5 | k141_23_9 | -
Nucleoside-triphosphatase (GTP) | GTP + H2O => GDP + H+ + Phosphate | cytosol | 3.6.1.15, 3.6.1.5, 3.6.5.1, 3.6.5.2, 3.6.5.3, 3.6.5.4, 3.6.5.5, 3.6.5.6 | k141_17_145 or k141_22_75 or k141_25_87 or (k141_22_75 and k141_22_76) | -
Nucleoside triphosphate pyrophosphorylase (gtp) | GTP + H2O => GMP + H+ + Diphosphate | cytosol | 3.6.1.-, 3.6.1.8, 3.6.1.9 | k141_22_300 or k141_22_391 or k141_25_218 | -
Nucleoside triphosphate pyrophosphorylase (atp) | ATP + H2O => AMP + H+ + Diphosphate | cytosol | 3.6.1.8, 3.6.1.9 | k141_22_391 | -
Pyruvate kinase(2) | H+ + Phosphoenolpyruvate + UDP => Pyruvate + UTP | cytosol | 2.7.1.40 | k141_22_238 | -
Pyruvate kinase(3) | GDP + H+ + Phosphoenolpyruvate => GTP + Pyruvate | cytosol | 2.7.1.40 | k141_22_238 | -
Ribonucleoside-diphosphate reductase (ADP) | ADP + Reduced thioredoxin => DADP + H2O + Oxidized thioredoxin | cytosol | 1.17.4.1 | k141_22_300 or k141_5_41 or (k141_22_300 and k141_22_302) | -
Deoxyadenylate kinase | ATP + DAMP <=> ADP + DADP | cytosol | 2.7.4.11, 2.7.4.13, 2.7.4.3 | k141_25_97 | -
Nucleoside-diphosphate kinase (ATP:dADP) | ATP + DADP <=> ADP + DATP | cytosol | 2.7.4.6 | k141_25_97 | -
DATP amine hydrolysis (spontaneous) | DATP + H2O + H+ => DITP(4-) + Ammonium | cytosol | - | none (spontaneous) | -
Nucleoside triphosphate pyrophosphorylase (ditp) | DITP(4-) + H2O => DIMP C10H12N4O7P + H+ + Diphosphate | cytosol | 3.6.1.-, 3.6.1.66 | k141_22_391 or k141_25_218 | -
5'-nucleotidase (dIMP) | DIMP C10H12N4O7P + H2O => Deoxyinosine + Phosphate | cytosol | - | - | -
Nucleoside triphosphate pyrophosphorylase (datp) | DATP + H2O => DAMP + H+ + Diphosphate | cytosol | 3.6.1.19, 3.6.1.9 | k141_22_391 | -
Ribonucleoside-diphosphate reductase (ADP) (glutaredoxin) | ADP + Glutaredoxin (reduced) => DADP + Glutaredoxin (oxidized) + H2O | cytosol | - | k141_22_300 and k141_22_302 | -
Ribonucleoside-diphosphate reductase (GDP) | GDP + Reduced thioredoxin => DGDP + H2O + Oxidized thioredoxin | cytosol | 1.17.4.1 | k141_22_300 or k141_5_41 or (k141_22_300 and k141_22_302) | -
Deoxyguanylate kinase (dGMP:ATP) | ATP + DGMP <=> ADP + DGDP | cytosol | 2.7.4.12, 2.7.4.13, 2.7.4.8 | k141_22_82 | -
Nucleoside-diphosphate kinase (ATP:dGDP) | ATP + DGDP <=> ADP + DGTP | cytosol | 2.7.4.6 | k141_25_97 | -
Nucleoside triphosphate pyrophosphorylase (dgtp) | DGTP + H2O => DGMP + H+ + Diphosphate | cytosol | 3.6.1.-, 3.6.1.19, 3.6.1.9 | k141_22_391 or k141_25_218 | -
5'-nucleotidase (dGMP) | DGMP + H2O => Deoxyguanosine + Phosphate | cytosol | 3.1.3.5, 3.1.3.89 | - | -
Ribonucleoside-diphosphate reductase (GDP) (glutaredoxin) | GDP + Glutaredoxin (reduced) => DGDP + Glutaredoxin (oxidized) + H2O | cytosol | - | k141_22_300 and k141_22_302 | -
Ribonucleoside-diphosphate reductase (UDP) | Reduced thioredoxin + UDP => DUDP + H2O + Oxidized thioredoxin | cytosol | 1.17.4.1 | k141_22_300 or k141_22_391 or k141_5_41 or (k141_22_300 and k141_22_302) | -
Ribonucleoside-diphosphate reductase (UDP) (glutaredoxin) | Glutaredoxin (reduced) + UDP => DUDP + Glutaredoxin (oxidized) + H2O | cytosol | - | k141_22_300 and k141_22_302 | -
Ribonucleoside triphosphate reductase  ATP | ATP + Reduced thioredoxin => DATP + H2O + Oxidized thioredoxin | cytosol | 1.17.4.2 | k141_5_41 or k141_8_17 or (k141_8_17 and k141_8_18) | -
Ribonucleoside-triphosphate reductase (ATP) (flavodoxin) | ATP + Flavodoxin (reduced) - obsolete => DATP + Flavodoxin (oxidized) - obsolete + H2O | cytosol | - | k141_8_17 or (k141_8_17 and k141_8_18) | -
Ribonucleoside triphosphate reductase  GTP | GTP + Reduced thioredoxin => DGTP + H2O + Oxidized thioredoxin | cytosol | 1.17.4.2 | k141_5_41 or k141_8_17 or (k141_8_17 and k141_8_18) | -
Ribonucleoside-triphosphate reductase (GTP) (flavodoxin) | Flavodoxin (reduced) - obsolete + GTP => DGTP + Flavodoxin (oxidized) - obsolete + H2O | cytosol | - | k141_8_17 or (k141_8_17 and k141_8_18) | -
Xanthosine hydrolase | H2O + Xanthosine => D-Ribose + Xanthine | cytosol | 3.2.2.1 | k141_22_59 | -

Subsystem: Nucleotide Salvage Pathway